Arginine and proline metabolism in Homo sapiens
Subsystem of ACHN_Zielinski_2017_core (PhysiCelldFBA/dfba_sbml_models), a genome-scale metabolic model of Homo sapiens. It holds 4 reactions and 4 genes.
The model file names no subsystems; reactions are grouped by the subsystem or pathway that their identifiers have in BiGG, VMH, KEGG or MetaCyc, so a group may be only a fragment of its pathway.

- L-Aspartate + ATP + L-Citrulline => AMP + N(omega)-(L-Arginino)succinate + H+ + Diphosphate in the cytosol. argininosuccinate synthase (EC 6.3.4.5), encoded by ASS1 or ASS1.
- N(omega)-(L-Arginino)succinate <=> L-Arginine + Fumarate in the cytosol. argininosuccinate lyase (EC 4.3.2.1), encoded by ASL.
- 2 ATP + L-Glutamine + H2O + Bicarbonate => 2 ADP + Carbamoyl phosphate + L-Glutamate + 2 H+ + Phosphate in the cytosol. carbamoyl-phosphate synthase (glutamine-hydrolysing) (EC 6.3.5.5), encoded by CAD.
- 1-Pyrroline-5-carboxylate + 2 H+ + NADPH <=> NADP+ + L-Proline in the mitochondrion. pyrroline-5-carboxylate reductase (m) (EC 1.5.1.2), encoded by PYCR1 or PYCR1.